One subsystem of Model Exported from COBRA Toolbox (FLAGlab/MetaPeNTACore), a genome-scale metabolic model of an organism or community that the file does not name: 6 reactions and 644 genes.
The model file names no subsystems; reactions are grouped by the subsystem or pathway that their identifiers have in BiGG, VMH, KEGG or MetaCyc, so a group may be only a fragment of its pathway.

1. RXN-15561, EC 2.3.2.27
   an [E2 ubiquitin-conjugating enzyme]-S-ubiquitinyl-L-cysteine + a [protein]-L-lysine <=> H+ + an [E2 ubiquitin-conjugating enzyme]-L-cysteine + a [protein]-N6-monoubiquitinyl-L-lysine  (cytosol)
   Genes: G_PHVUL.010G052600 or G_PHVUL.010G092500 or G_PHVUL.010G083100 or G_PHVUL.010G099400 or G_PHVUL.010G134200 or G_PHVUL.010G002000 or G_PHVUL.010G101100 or G_PHVUL.010G104100 or G_PHVUL.010G124100 or G_PHVUL.010G165000 or G_PHVUL.010G019900 or G_PHVUL.010G049700 or G_PHVUL.010G111100 or G_PHVUL.010G116400 or G_PHVUL.010G122600 or G_PHVUL.010G083200 or G_PHVUL.010G100500 or G_PHVUL.010G122500 or G_PHVUL.010G088800 or G_PHVUL.010G092100 or G_PHVUL.010G113700 or G_PHVUL.010G124200 or G_PHVUL.010G029900 or G_PHVUL.010G100901 or G_PHVUL.010G124500 or G_PHVUL.010G005300 or G_PHVUL.010G041800 or G_PHVUL.010G111200 or G_PHVUL.010G119800 or G_PHVUL.010G062700 or G_PHVUL.010G105200 or G_PHVUL.010G132300 or G_PHVUL.003G087900 or G_PHVUL.003G132600 or G_PHVUL.010G129300 or G_PHVUL.003G019050 or G_PHVUL.003G022200 or G_PHVUL.003G150700 or G_PHVUL.003G277700 or G_PHVUL.003G107100 or G_PHVUL.003G198400 or G_PHVUL.003G199700 or G_PHVUL.003G204300 or G_PHVUL.003G211600 or G_PHVUL.003G242600 or G_PHVUL.003G284600 or G_PHVUL.003G047600 or G_PHVUL.003G048200 or G_PHVUL.003G276800 or G_PHVUL.003G084700 or G_PHVUL.003G098100 or G_PHVUL.003G188700 or G_PHVUL.003G123200 or G_PHVUL.003G174300 or G_PHVUL.003G227200 or G_PHVUL.003G263100 or G_PHVUL.003G006700 or G_PHVUL.003G229800 or G_PHVUL.003G242700 or G_PHVUL.003G008600 or G_PHVUL.003G053400 or G_PHVUL.003G138252 or G_PHVUL.003G019100 or G_PHVUL.003G167400 or G_PHVUL.003G242800 or G_PHVUL.003G267100 or G_PHVUL.003G284300 or G_PHVUL.003G058700 or G_PHVUL.003G222100 or G_PHVUL.003G254600 or G_PHVUL.003G125900 or G_PHVUL.003G271400 or G_PHVUL.003G088000 or G_PHVUL.003G134500 or G_PHVUL.003G286100 or G_PHVUL.003G115200 or G_PHVUL.003G181600 or G_PHVUL.003G198200 or G_PHVUL.003G160700 or G_PHVUL.003G094000 or G_PHVUL.003G194400 or G_PHVUL.003G150800 or G_PHVUL.003G082200 or G_PHVUL.003G208101 or G_PHVUL.003G233800 or G_PHVUL.003G101500 or G_PHVUL.003G150900 or G_PHVUL.003G196200 or G_PHVUL.003G039100 or G_PHVUL.003G221275 or G_PHVUL.003G034000 or G_PHVUL.003G171400 or G_PHVUL.003G199200 or G_PHVUL.L000154 or G_PHVUL.009G088200 or G_PHVUL.009G140100 or G_PHVUL.009G052500 or G_PHVUL.009G211500 or G_PHVUL.009G079300 or G_PHVUL.009G148200 or G_PHVUL.009G155300 or G_PHVUL.009G171800 or G_PHVUL.009G048000 or G_PHVUL.009G054000 or G_PHVUL.009G066000 or G_PHVUL.009G071200 or G_PHVUL.009G119200 or G_PHVUL.009G261300 or G_PHVUL.009G019300 or G_PHVUL.009G101200 or G_PHVUL.009G185000 or G_PHVUL.009G012400 or G_PHVUL.009G041900 or G_PHVUL.009G191900 or G_PHVUL.009G228900 or G_PHVUL.009G102500 or G_PHVUL.009G187100 or G_PHVUL.009G017600 or G_PHVUL.009G244700 or G_PHVUL.009G107700 or G_PHVUL.009G109000 or G_PHVUL.009G043900 or G_PHVUL.009G147700 or G_PHVUL.009G181600 or G_PHVUL.009G073300 or G_PHVUL.009G092300 or G_PHVUL.009G069600 or G_PHVUL.009G146050 or G_PHVUL.009G209800 or G_PHVUL.009G250400 or G_PHVUL.009G179700 or G_PHVUL.009G261400 or G_PHVUL.009G123100 or G_PHVUL.009G125700 or G_PHVUL.009G033900 or G_PHVUL.009G179400 or G_PHVUL.009G223100 or G_PHVUL.009G223300 or G_PHVUL.009G007400 or G_PHVUL.009G055700 or G_PHVUL.009G095100 or G_PHVUL.009G099000 or G_PHVUL.009G143000 or G_PHVUL.009G144600 or G_PHVUL.005G001800 or G_PHVUL.009G156600 or G_PHVUL.009G163700 or G_PHVUL.009G242500 or G_PHVUL.L001610 or G_PHVUL.005G115700 or G_PHVUL.005G119200 or G_PHVUL.005G152000 or G_PHVUL.005G028401 or G_PHVUL.005G031100 or G_PHVUL.005G117400 or G_PHVUL.005G119100 or G_PHVUL.005G128000 or G_PHVUL.005G016850 or G_PHVUL.005G024400 or G_PHVUL.005G020000 or G_PHVUL.005G068800 or G_PHVUL.005G076901 or G_PHVUL.005G104200 or G_PHVUL.005G135900 or G_PHVUL.005G181500 or G_PHVUL.005G183500 or G_PHVUL.005G028300 or G_PHVUL.005G042300 or G_PHVUL.005G097500 or G_PHVUL.005G102100 or G_PHVUL.005G016000 or G_PHVUL.005G027400 or G_PHVUL.005G040100 or G_PHVUL.005G071800 or G_PHVUL.005G010100 or G_PHVUL.005G027766 or G_PHVUL.005G185701 or G_PHVUL.005G028032 or G_PHVUL.005G172800 or G_PHVUL.005G008900 or G_PHVUL.005G057600 or G_PHVUL.005G065200 or G_PHVUL.005G114500 or G_PHVUL.005G129700 or G_PHVUL.005G137000 or G_PHVUL.005G019900 or G_PHVUL.005G046500 or G_PHVUL.005G069050 or G_PHVUL.005G156500 or G_PHVUL.005G010300 or G_PHVUL.005G025800 or G_PHVUL.005G101600 or G_PHVUL.005G185000 or G_PHVUL.005G025000 or G_PHVUL.005G029400 or G_PHVUL.005G070700 or G_PHVUL.005G133650 or G_PHVUL.L001629 or G_PHVUL.011G114400 or G_PHVUL.011G119730 or G_PHVUL.011G062500 or G_PHVUL.011G064400 or G_PHVUL.011G081250 or G_PHVUL.011G149000 or G_PHVUL.011G171800 or G_PHVUL.011G178300 or G_PHVUL.011G001400 or G_PHVUL.011G058800 or G_PHVUL.011G099400 or G_PHVUL.011G115900 or G_PHVUL.011G153200 or G_PHVUL.011G169222 or G_PHVUL.011G036000 or G_PHVUL.011G125700 or G_PHVUL.011G158000 or G_PHVUL.011G078700 or G_PHVUL.011G118000 or G_PHVUL.011G168900 or G_PHVUL.011G032000 or G_PHVUL.011G048200 or G_PHVUL.011G062400 or G_PHVUL.011G098100 or G_PHVUL.011G157800 or G_PHVUL.011G170500 or G_PHVUL.011G170700 or G_PHVUL.011G171300 or G_PHVUL.011G178250 or G_PHVUL.011G126500 or G_PHVUL.011G170400 or G_PHVUL.011G178200 or G_PHVUL.011G110100 or G_PHVUL.011G171100 or G_PHVUL.011G171522 or G_PHVUL.011G072300 or G_PHVUL.011G099300 or G_PHVUL.011G115800 or G_PHVUL.011G129900 or G_PHVUL.011G171000 or G_PHVUL.011G171322 or G_PHVUL.011G179600 or G_PHVUL.011G055500 or G_PHVUL.011G064700 or G_PHVUL.011G087200 or G_PHVUL.011G032200 or G_PHVUL.011G071200 or G_PHVUL.011G170800 or G_PHVUL.011G207900 or G_PHVUL.011G215400 or G_PHVUL.011G064600 or G_PHVUL.011G067550 or G_PHVUL.011G174600 or G_PHVUL.011G179500 or G_PHVUL.011G087100 or G_PHVUL.011G168700 or G_PHVUL.011G170600 or G_PHVUL.011G179700 or G_PHVUL.011G213300 or G_PHVUL.011G087400 or G_PHVUL.011G105100 or G_PHVUL.011G171700 or G_PHVUL.011G178500 or G_PHVUL.011G049300 or G_PHVUL.011G087300 or G_PHVUL.L001603 or G_PHVUL.L001837 or G_PHVUL.008G099300 or G_PHVUL.008G125500 or G_PHVUL.008G180900 or G_PHVUL.008G027500 or G_PHVUL.008G057200 or G_PHVUL.008G060600 or G_PHVUL.008G073000 or G_PHVUL.008G105675 or G_PHVUL.008G128900 or G_PHVUL.008G148200 or G_PHVUL.008G009800 or G_PHVUL.008G060300 or G_PHVUL.008G111100 or G_PHVUL.008G165100 or G_PHVUL.008G186300 or G_PHVUL.008G238500 or G_PHVUL.008G290800 or G_PHVUL.008G191900 or G_PHVUL.008G259300 or G_PHVUL.008G134500 or G_PHVUL.008G190100 or G_PHVUL.008G250900 or G_PHVUL.008G108800 or G_PHVUL.008G112400 or G_PHVUL.008G152400 or G_PHVUL.008G266700 or G_PHVUL.008G078900 or G_PHVUL.008G104900 or G_PHVUL.008G118600 or G_PHVUL.008G177600 or G_PHVUL.008G249400 or G_PHVUL.008G106950 or G_PHVUL.008G214800 or G_PHVUL.008G204700 or G_PHVUL.008G289300 or G_PHVUL.008G059800 or G_PHVUL.008G078700 or G_PHVUL.008G134400 or G_PHVUL.008G177800 or G_PHVUL.008G099700 or G_PHVUL.008G103400 or G_PHVUL.008G128400 or G_PHVUL.008G158200 or G_PHVUL.008G002200 or G_PHVUL.008G083200 or G_PHVUL.008G214400 or G_PHVUL.008G227700 or G_PHVUL.008G071700 or G_PHVUL.008G070500 or G_PHVUL.008G222100 or G_PHVUL.008G057100 or G_PHVUL.008G036100 or G_PHVUL.008G222500 or G_PHVUL.008G234200 or G_PHVUL.008G062200 or G_PHVUL.008G141100 or G_PHVUL.008G185000 or G_PHVUL.008G189800 or G_PHVUL.008G026500 or G_PHVUL.008G177400 or G_PHVUL.004G094900 or G_PHVUL.004G098600 or G_PHVUL.004G022800 or G_PHVUL.004G156022 or G_PHVUL.004G033100 or G_PHVUL.004G139600 or G_PHVUL.004G169200 or G_PHVUL.004G018400 or G_PHVUL.004G061800 or G_PHVUL.004G006400 or G_PHVUL.004G056800 or G_PHVUL.004G078500 or G_PHVUL.004G045600 or G_PHVUL.004G118100 or G_PHVUL.004G147500 or G_PHVUL.004G118200 or G_PHVUL.004G017700 or G_PHVUL.004G032600 or G_PHVUL.004G153501 or G_PHVUL.004G177800 or G_PHVUL.004G119800 or G_PHVUL.004G033200 or G_PHVUL.007G137500 or G_PHVUL.007G169100 or G_PHVUL.L001602 or G_PHVUL.L001702 or G_PHVUL.L001802 or G_PHVUL.L001902 or G_PHVUL.L002002 or G_PHVUL.L002102 or G_PHVUL.L002202 or G_PHVUL.L002302 or G_PHVUL.L002402 or G_PHVUL.007G270500 or G_PHVUL.007G015800 or G_PHVUL.007G168300 or G_PHVUL.007G192300 or G_PHVUL.007G098000 or G_PHVUL.007G267800 or G_PHVUL.007G098100 or G_PHVUL.007G098700 or G_PHVUL.007G128200 or G_PHVUL.007G072300 or G_PHVUL.007G097800 or G_PHVUL.007G266900 or G_PHVUL.007G272200 or G_PHVUL.007G151800 or G_PHVUL.007G236500 or G_PHVUL.007G272700 or G_PHVUL.007G267700 or G_PHVUL.007G095950 or G_PHVUL.007G143600 or G_PHVUL.007G187800 or G_PHVUL.007G265800 or G_PHVUL.007G012000 or G_PHVUL.007G145500 or G_PHVUL.007G181000 or G_PHVUL.007G181800 or G_PHVUL.007G194100 or G_PHVUL.007G221300 or G_PHVUL.007G115800 or G_PHVUL.007G221700 or G_PHVUL.007G104700 or G_PHVUL.007G137600 or G_PHVUL.007G012900 or G_PHVUL.007G097700 or G_PHVUL.007G097900 or G_PHVUL.007G136300 or G_PHVUL.007G161400 or G_PHVUL.007G036000 or G_PHVUL.007G097600 or G_PHVUL.007G177500 or G_PHVUL.007G220900 or G_PHVUL.007G061000 or G_PHVUL.007G105332 or G_PHVUL.007G033500 or G_PHVUL.007G268400 or G_PHVUL.007G014100 or G_PHVUL.007G042900 or G_PHVUL.007G067600 or G_PHVUL.007G243900 or G_PHVUL.001G163300 or G_PHVUL.007G015200 or G_PHVUL.007G197300 or G_PHVUL.007G205800 or G_PHVUL.001G072100 or G_PHVUL.001G212400 or G_PHVUL.001G255900 or G_PHVUL.001G055600 or G_PHVUL.001G160000 or G_PHVUL.001G196000 or G_PHVUL.001G198000 or G_PHVUL.001G249600 or G_PHVUL.001G043900 or G_PHVUL.001G059300 or G_PHVUL.001G180000 or G_PHVUL.001G233500 or G_PHVUL.001G216400 or G_PHVUL.001G244600 or G_PHVUL.001G255200 or G_PHVUL.001G027300 or G_PHVUL.001G056800 or G_PHVUL.001G176700 or G_PHVUL.001G050700 or G_PHVUL.001G260300 or G_PHVUL.001G013800 or G_PHVUL.001G120300 or G_PHVUL.001G231600 or G_PHVUL.001G176000 or G_PHVUL.001G199100 or G_PHVUL.001G073600 or G_PHVUL.001G143400 or G_PHVUL.001G157400 or G_PHVUL.001G206800 or G_PHVUL.001G023100 or G_PHVUL.001G228500 or G_PHVUL.001G257800 or G_PHVUL.001G003400 or G_PHVUL.001G023300 or G_PHVUL.001G045900 or G_PHVUL.001G045100 or G_PHVUL.001G116400 or G_PHVUL.001G060600 or G_PHVUL.001G208400 or G_PHVUL.001G233700 or G_PHVUL.001G254300 or G_PHVUL.001G249400 or G_PHVUL.001G197000 or G_PHVUL.001G257900 or G_PHVUL.001G254600 or G_PHVUL.006G017700 or G_PHVUL.006G043600 or G_PHVUL.006G066200 or G_PHVUL.L001674 or G_PHVUL.006G136600 or G_PHVUL.006G157200 or G_PHVUL.006G185900 or G_PHVUL.006G019600 or G_PHVUL.006G019700 or G_PHVUL.006G167200 or G_PHVUL.006G176600 or G_PHVUL.006G208700 or G_PHVUL.006G002500 or G_PHVUL.006G162000 or G_PHVUL.006G213500 or G_PHVUL.006G018000 or G_PHVUL.006G107800 or G_PHVUL.006G005100 or G_PHVUL.006G067600 or G_PHVUL.006G070100 or G_PHVUL.006G142100 or G_PHVUL.006G017800 or G_PHVUL.006G017900 or G_PHVUL.006G035700 or G_PHVUL.006G158500 or G_PHVUL.006G171900 or G_PHVUL.006G059224 or G_PHVUL.006G131900 or G_PHVUL.006G134900 or G_PHVUL.006G153600 or G_PHVUL.006G178800 or G_PHVUL.006G193700 or G_PHVUL.006G045000 or G_PHVUL.006G076000 or G_PHVUL.006G053700 or G_PHVUL.006G068700 or G_PHVUL.006G070000 or G_PHVUL.006G112600 or G_PHVUL.006G132000 or G_PHVUL.006G160100 or G_PHVUL.006G189200 or G_PHVUL.006G153500 or G_PHVUL.006G189400 or G_PHVUL.006G145000 or G_PHVUL.006G187200 or G_PHVUL.006G089200 or G_PHVUL.006G093800 or G_PHVUL.006G157100 or G_PHVUL.006G113500 or G_PHVUL.006G203900 or G_PHVUL.006G000700 or G_PHVUL.006G043800 or G_PHVUL.006G151600 or G_PHVUL.006G165300 or G_PHVUL.002G010800 or G_PHVUL.002G046400 or G_PHVUL.002G070200 or G_PHVUL.002G099600 or G_PHVUL.002G146600 or G_PHVUL.002G056400 or G_PHVUL.002G299600 or G_PHVUL.002G224601 or G_PHVUL.002G258600 or G_PHVUL.002G325200 or G_PHVUL.002G092600 or G_PHVUL.002G228600 or G_PHVUL.002G269500 or G_PHVUL.002G279100 or G_PHVUL.002G331800 or G_PHVUL.002G072000 or G_PHVUL.002G175000 or G_PHVUL.002G162800 or G_PHVUL.002G085200 or G_PHVUL.002G039400 or G_PHVUL.002G201000 or G_PHVUL.002G263200 or G_PHVUL.002G114900 or G_PHVUL.002G140300 or G_PHVUL.002G140850 or G_PHVUL.002G230550 or G_PHVUL.002G031400 or G_PHVUL.002G140200 or G_PHVUL.002G177300 or G_PHVUL.002G263000 or G_PHVUL.002G118000 or G_PHVUL.002G321300 or G_PHVUL.002G084300 or G_PHVUL.002G138550 or G_PHVUL.002G211600 or G_PHVUL.002G296004 or G_PHVUL.002G123800 or G_PHVUL.002G155000 or G_PHVUL.002G302700 or G_PHVUL.002G272400 or G_PHVUL.002G300500 or G_PHVUL.002G241800 or G_PHVUL.002G260500 or G_PHVUL.002G309300 or G_PHVUL.002G006400 or G_PHVUL.002G026100 or G_PHVUL.002G227800 or G_PHVUL.002G311800 or G_PHVUL.002G072700 or G_PHVUL.002G138700 or G_PHVUL.002G270300 or G_PHVUL.002G291800 or G_PHVUL.002G219800 or G_PHVUL.002G317800 or G_PHVUL.002G273900 or G_PHVUL.002G105800 or G_PHVUL.002G291400 or G_PHVUL.002G002700 or G_PHVUL.002G105100 or G_PHVUL.002G158800 or G_PHVUL.002G298300 or G_PHVUL.002G056100 or G_PHVUL.002G170900 or G_PHVUL.002G189200 or G_PHVUL.L001616 or G_PHVUL.L001620 or G_PHVUL.L004743 or G_PHVUL.L005143 or G_PHVUL.L007643 or G_PHVUL.L009743

2. RXN-15560, EC 2.3.2.26
   a [protein]-L-lysine + a [HECT-type E3 ubiquitin transferase]-S-ubiquitinyl-L-cysteine <=> H+ + a [protein]-N6-monoubiquitinyl-L-lysine + a [HECT-type E3 ubiquitin transferase]-L-cysteine  (cytosol)
   Genes: G_PHVUL.010G047100 or G_PHVUL.003G084200 or G_PHVUL.003G118500 or G_PHVUL.009G119700 or G_PHVUL.009G034900 or G_PHVUL.011G035200 or G_PHVUL.008G183200 or G_PHVUL.004G009400 or G_PHVUL.004G005500 or G_PHVUL.007G163400 or G_PHVUL.007G163300 or G_PHVUL.001G184300 or G_PHVUL.006G142800 or G_PHVUL.006G120900 or G_PHVUL.002G253200 or G_PHVUL.002G189700 or G_PHVUL.002G253100

3. RXN-15559, EC 2.3.2.26
   an [E2 ubiquitin-conjugating enzyme]-S-ubiquitinyl-L-cysteine + a [HECT-type E3 ubiquitin transferase]-L-cysteine <=> an [E2 ubiquitin-conjugating enzyme]-L-cysteine + a [HECT-type E3 ubiquitin transferase]-S-ubiquitinyl-L-cysteine  (cytosol)
   Genes: G_PHVUL.010G047100 or G_PHVUL.003G084200 or G_PHVUL.003G118500 or G_PHVUL.009G119700 or G_PHVUL.009G034900 or G_PHVUL.011G035200 or G_PHVUL.008G183200 or G_PHVUL.004G009400 or G_PHVUL.004G005500 or G_PHVUL.007G163400 or G_PHVUL.007G163300 or G_PHVUL.001G184300 or G_PHVUL.006G142800 or G_PHVUL.006G120900 or G_PHVUL.002G253200 or G_PHVUL.002G189700 or G_PHVUL.002G253100

4. RXN-15556, EC 2.3.2.23
   an [E2 ubiquitin-conjugating enzyme]-L-cysteine + an [E1 ubiquitin-activating enzyme]-S-ubiquitinyl-L-cysteine <=> an [E2 ubiquitin-conjugating enzyme]-S-ubiquitinyl-L-cysteine + an [E1 ubiquitin-activating enzyme]-L-cysteine  (cytosol)
   Genes: G_PHVUL.010G100200 or G_PHVUL.010G122800 or G_PHVUL.003G241600 or G_PHVUL.003G068500 or G_PHVUL.003G113800 or G_PHVUL.003G091500 or G_PHVUL.003G198300 or G_PHVUL.003G273300 or G_PHVUL.003G191900 or G_PHVUL.009G163400 or G_PHVUL.009G136900 or G_PHVUL.009G107200 or G_PHVUL.005G066900 or G_PHVUL.011G023800 or G_PHVUL.011G160100 or G_PHVUL.011G035500 or G_PHVUL.011G065400 or G_PHVUL.008G258500 or G_PHVUL.008G060900 or G_PHVUL.008G080800 or G_PHVUL.008G159300 or G_PHVUL.004G120300 or G_PHVUL.007G243500 or G_PHVUL.007G093700 or G_PHVUL.001G102600 or G_PHVUL.006G072200 or G_PHVUL.006G072111 or G_PHVUL.006G110100 or G_PHVUL.006G072122 or G_PHVUL.006G117400 or G_PHVUL.002G016300 or G_PHVUL.002G112300 or G_PHVUL.002G236000 or G_PHVUL.002G089400 or G_PHVUL.002G291200 or G_PHVUL.L004343

5. RXN-16314, EC 2.3.2.24
   an [(E3-independent) E2 ubiquitin-conjugating enzyme]-L-cysteine + an [E1 ubiquitin-activating enzyme]-S-ubiquitinyl-L-cysteine <=> an [(E3-independent) E2 ubiquitin-conjugating enzyme]-S-ubiquitinyl-L-cysteine + an [E1 ubiquitin-activating enzyme]-L-cysteine  (cytosol)
   Genes: G_PHVUL.003G115400 or G_PHVUL.003G115300 or G_PHVUL.003G020400 or G_PHVUL.005G072300 or G_PHVUL.011G157600 or G_PHVUL.007G270100 or G_PHVUL.007G018800 or G_PHVUL.001G193800 or G_PHVUL.006G185400 or G_PHVUL.002G320000 or G_PHVUL.002G233800 or G_PHVUL.002G183500

6. RXN-16313, EC 2.3.2.24
   a [protein]-L-lysine + an [(E3-independent) E2 ubiquitin-conjugating enzyme]-S-ubiquitinyl-L-cysteine <=> H+ + a [protein]-N6-monoubiquitinyl-L-lysine + an [(E3-independent) E2 ubiquitin-conjugating enzyme]-L-cysteine  (cytosol)
   Genes: G_PHVUL.003G115400 or G_PHVUL.003G115300 or G_PHVUL.003G020400 or G_PHVUL.005G072300 or G_PHVUL.011G157600 or G_PHVUL.007G270100 or G_PHVUL.007G018800 or G_PHVUL.001G193800 or G_PHVUL.006G185400 or G_PHVUL.002G320000 or G_PHVUL.002G233800 or G_PHVUL.002G183500

Subsystem: protein ubiquitination